Staphylococcus aureus subsp. aureus USA300_TCH1516_GCF_000017085.1.seed (wupeng1998/PEAR): Carbon fixation in photosynthetic organisms
Organism: Staphylococcus aureus subsp. aureus USA300
3 reactions and 3 genes.
The model file names no subsystems; reactions are grouped by the subsystem or pathway that their identifiers have in BiGG, VMH, KEGG or MetaCyc, so a group may be only a fragment of its pathway.

1. Sedoheptulose 1,7-bisphosphate D-glyceraldehyde-3-phosphate-lyase (rxn01334_c0), EC 4.1.2.-, 4.1.2.13
   Sedoheptulose 1,7-bisphosphate ⇌ Glycerone-phosphate + D-Erythrose4-phosphate  (cytosol)
   Genes: WP_001031413.1 or WP_001131841.1

2. D-Fructose 6-phosphate:D-glyceraldehyde-3-phosphate glycolaldehyde transferase (rxn00785_c0), EC 2.2.1.1
   D-fructose-6-phosphate + Glyceraldehyde3-phosphate ⇌ D-Xylulose5-phosphate + D-Erythrose4-phosphate  (cytosol)
   Genes: WP_000481443.1

3. D-fructose-6-phosphate D-erythrose-4-phosphate-lyase (adding phosphate, acetyl-phosphate-forming) (rxn15060_c0), EC 4.1.2.22
   6-O-phosphonato-beta-D-fructofuranose + Phosphate → H2O + Acetylphosphate + D-Erythrose4-phosphate  (cytosol)

Genes: WP_001031413.1, WP_001131841.1, WP_000481443.1